Model Exported from COBRA Toolbox (hongzhonglu/yeast_GEM_multi_omics_analysis): Transport [c, gm]
Organism: Saccharomyces cerevisiae S288C
6 reactions.

1. H2O transport, cytoplasm-Golgi membrane
   H2O (s_0803) ⇌ H2O (s_2994)  (cytoplasm)

2. phosphate transport, cytoplasm-Golgi membrane
   phosphate (s_1322) ⇌ phosphate (s_2995)  (cytoplasm)

3. H+ transport, cytoplasm-Golgi membrane
   H+ (s_0794) ⇌ H+ (s_3146)  (cytoplasm)

4. carbon dioxide transport, cytoplasm-Golgi membrane
   carbon dioxide (s_0456) ⇌ carbon dioxide (s_3147)  (cytoplasm)

5. ATP transport, cytoplasm-Golgi membrane
   ATP (s_0434) ⇌ ATP (s_3359)  (cytoplasm)

6. ADP transport, cytoplasm-Golgi membrane
   ADP (s_0394) ⇌ ADP (s_3360)  (cytoplasm)